Organism: Trabulsiella guamensis ATCC 49490
Category: Metabolite Pathway / Metabolic
Propagated by homology from SMP0002032

Summary:
The biosynthesis of glutathione starts with the introduction of L-glutamic acid through either a glutamate:sodium symporter, glutamate / aspartate : H+ symporter GltP or a glutamate / aspartate ABC transporter. Once in the cytoplasm, L-glutamice acid reacts with L-cysteine through an ATP glutamate-cysteine ligase resulting in gamma-glutamylcysteine. This compound reacts which Glycine through an ATP driven glutathione synthetase thus catabolizing Glutathione. This compound is metabolized through a spontaneous reaction with an oxidized glutaredoxin resulting in a reduced glutaredoxin and an oxidized glutathione. This compound is reduced by a NADPH glutathione reductase resulting in a glutathione.

Pathway: Glutathione Metabolism III (SMP0528660)